# Valine, leucine and isoleucine degradation - Anaeromyxobacter dehalogenans 2CP-C
KEGG pathway ade00280
Organism: Anaeromyxobacter dehalogenans 2CP-C (Prokaryotes > Bacteria > Myxococcota > Anaeromyxobacter)
Derived from the reference map by orthology, which does not show that the pathway is active here.
Class: Metabolism > Amino acid metabolism

## Leucine degradation, leucine => acetoacetate + acetyl-CoA (module M00036, partly present)
Step 1: L-Leucine <=> 4-Methyl-2-oxopentanoate. L-Leucine + 2-Oxoglutarate <=> 4-Methyl-2-oxopentanoate + L-Glutamate (R01090, EC 2.6.1.42). Catalysed by branched-chain amino acid aminotransferase: Adeh_1052, Adeh_2654, Adeh_3428.
Step 2: 4-Methyl-2-oxopentanoate + Enzyme N6-(lipoyl)lysine => [Dihydrolipoyllysine-residue (2-methylpropanoyl)transferase] S-(3-methylbutanoyl)dihydrolipoyllysine. Reaction R07601 then R07602. No gene is listed for this step.
Step 3: [Dihydrolipoyllysine-residue (2-methylpropanoyl)transferase] S-(3-methylbutanoyl)dihydrolipoyllysine => 3-Methylbutanoyl-CoA + Enzyme N6-(dihydrolipoyl)lysine. Reaction R04097. No gene is listed for this step.
Step 4: Enzyme N6-(dihydrolipoyl)lysine => Enzyme N6-(lipoyl)lysine. Enzyme N6-(dihydrolipoyl)lysine + NAD+ <=> Enzyme N6-(lipoyl)lysine + NADH + H+ (R07618, EC 1.8.1.4). Catalysed by dihydrolipoyl dehydrogenase: Adeh_1822.
Step 5: From the product of step 3: 3-Methylbutanoyl-CoA => 3-Methylcrotonyl-CoA. 3-Methylbutanoyl-CoA + FAD <=> 3-Methylcrotonyl-CoA + FADH2 (R04095, EC 1.3.8.7). Catalysed by acyl-CoA dehydrogenase: Adeh_1132.
Step 6: 3-Methylcrotonyl-CoA => 3-Methylglutaconyl-CoA. Reaction R04138. No gene is listed for this step.
Step 7: 3-Methylglutaconyl-CoA <=> (S)-3-Hydroxy-3-methylglutaryl-CoA. Reaction R02085. No gene is listed for this step.
Step 8: (S)-3-Hydroxy-3-methylglutaryl-CoA => Acetoacetate. (S)-3-Hydroxy-3-methylglutaryl-CoA <=> Acetyl-CoA + Acetoacetate (R01360, EC 4.1.3.4). Catalysed by hydroxymethylglutaryl-CoA lyase: Adeh_1644.

## Propanoyl-CoA metabolism, propanoyl-CoA => succinyl-CoA (module M00741, partly present)
Step 1: Propanoyl-CoA => (S)-Methylmalonyl-CoA. ATP + Propanoyl-CoA + HCO3- <=> ADP + Orthophosphate + (S)-Methylmalonyl-CoA (R01859, EC 6.4.1.3). Catalysed by propionyl-CoA carboxylase beta subunit: Adeh_0250.
Step 2: (S)-Methylmalonyl-CoA <=> (R)-Methylmalonyl-CoA. (R)-Methylmalonyl-CoA <=> (S)-Methylmalonyl-CoA (R02765, EC 5.1.99.1). Catalysed by methylmalonyl-CoA/ethylmalonyl-CoA epimerase: Adeh_4074.
Step 3: (R)-Methylmalonyl-CoA <=> Succinyl-CoA (R00833, EC 5.4.99.2). Catalysed by methylmalonyl-CoA mutase, N-terminal domain: Adeh_0259, Adeh_1834; methylmalonyl-CoA mutase, C-terminal domain: Adeh_1832.

## Further reactions
(S)-2-Methylbutanoyl-CoA => 2-Methylbut-2-enoyl-CoA. (S)-2-Methylbutanoyl-CoA + Acceptor <=> 2-Methylbut-2-enoyl-CoA + Reduced acceptor (R03172, EC 1.3.8.1, 1.3.8.7). Catalysed by butyryl-CoA dehydrogenase: Adeh_1665; acyl-CoA dehydrogenase: Adeh_1132.
2-Methylbut-2-enoyl-CoA => (2S,3S)-3-Hydroxy-2-methylbutanoyl-CoA. (2S,3S)-3-Hydroxy-2-methylbutanoyl-CoA <=> 2-Methylbut-2-enoyl-CoA + H2O (R04204, EC 4.2.1.17). Catalysed by 3-hydroxyacyl-CoA dehydrogenase / enoyl-CoA hydratase / 3-hydroxybutyryl-CoA epimerase: Adeh_0408.
(2S,3S)-3-Hydroxy-2-methylbutanoyl-CoA <=> 2-Methylacetoacetyl-CoA. (2S,3S)-3-Hydroxy-2-methylbutanoyl-CoA + NAD+ <=> 2-Methylacetoacetyl-CoA + NADH + H+ (R04203, EC 1.1.1.35). Catalysed by 3-hydroxyacyl-CoA dehydrogenase / enoyl-CoA hydratase / 3-hydroxybutyryl-CoA epimerase: Adeh_0408.
2-Methylacetoacetyl-CoA => Propanoyl-CoA + Acetyl-CoA. Propanoyl-CoA + Acetyl-CoA <=> CoA + 2-Methylacetoacetyl-CoA (R00927, EC 2.3.1.16). Catalysed by acetyl-CoA acyltransferase: Adeh_0359, Adeh_0407.
Acetyl-CoA <=> Acetoacetyl-CoA. 2 Acetyl-CoA <=> CoA + Acetoacetyl-CoA (R00238, EC 2.3.1.16, 2.3.1.9). Catalysed by acetyl-CoA C-acetyltransferase: Adeh_2365; acetyl-CoA acyltransferase: Adeh_0359, Adeh_0407.
2-Methylpropanoyl-CoA => 2-Methylprop-2-enoyl-CoA. 2-Methylpropanoyl-CoA + Acceptor <=> 2-Methylprop-2-enoyl-CoA + Reduced acceptor (R02661, EC 1.3.8.1, 1.3.8.7). Catalysed by butyryl-CoA dehydrogenase: Adeh_1665; acyl-CoA dehydrogenase: Adeh_1132.
2-Methylprop-2-enoyl-CoA => (S)-3-Hydroxyisobutyryl-CoA. 2-Methylprop-2-enoyl-CoA + H2O <=> (S)-3-Hydroxyisobutyryl-CoA (R04224, EC 4.2.1.17). Catalysed by 3-hydroxyacyl-CoA dehydrogenase / enoyl-CoA hydratase / 3-hydroxybutyryl-CoA epimerase: Adeh_0408.
3-Methylcrotonyl-CoA <=> 3-Hydroxyisovaleryl-CoA. 3-Hydroxyisovaleryl-CoA <=> 3-Methylcrotonyl-CoA + H2O (R04137, EC 4.2.1.17). Catalysed by 3-hydroxyacyl-CoA dehydrogenase / enoyl-CoA hydratase / 3-hydroxybutyryl-CoA epimerase: Adeh_0408.
Acetoacetate <=> Acetoacetyl-CoA. Succinyl-CoA + Acetoacetate <=> Succinate + Acetoacetyl-CoA (R00410, EC 2.8.3.5). Catalysed by 3-oxoacid CoA-transferase subunit A: Adeh_2364; 3-oxoacid CoA-transferase subunit B: Adeh_2363.
L-Valine <=> 3-Methyl-2-oxobutanoic acid. L-Valine + 2-Oxoglutarate <=> 3-Methyl-2-oxobutanoic acid + L-Glutamate (R01214, EC 2.6.1.42). Catalysed by branched-chain amino acid aminotransferase: Adeh_1052, Adeh_2654, Adeh_3428.
2-Methyl-3-oxopropanoate => Propanoyl-CoA. 2-Methyl-3-oxopropanoate + CoA + NAD+ <=> Propanoyl-CoA + CO2 + NADH + H+ (R00922, EC 1.2.1.27). Catalysed by malonate-semialdehyde dehydrogenase (acetylating) / methylmalonate-semialdehyde dehydrogenase: Adeh_2245.
L-Isoleucine <=> (S)-3-Methyl-2-oxopentanoic acid. L-Isoleucine + 2-Oxoglutarate <=> (S)-3-Methyl-2-oxopentanoic acid + L-Glutamate (R02199, EC 2.6.1.42). Catalysed by branched-chain amino acid aminotransferase: Adeh_1052, Adeh_2654, Adeh_3428.
